Tetracycline biosynthesis in Campylobacter lari (strain RM2100 / D67 / ATCC BAA-1060)
Subsystem of Path2Models BMID000000141188, a genome-scale metabolic model of Campylobacter lari (strain RM2100 / D67 / ATCC BAA-1060). It holds 1 reaction and 4 genes.
The model assigns no subsystems; reactions are grouped by the KEGG pathway of their KEGG reaction, so a group may be only a fragment of its pathway. Arrows are two-way because the pipeline did not curate directions.

1. Acetyl-CoA:carbon-dioxide ligase (ADP-forming) (MNXR358_i), EC 6.4.1.2
   H(+) + malonyl-CoA(5-) + ADP + phosphate ⇌ acetyl-CoA(4-) + ATP + bicarbonate  (intracellular)
   Genes: Cla_0214 or Cla_0287 or Cla_1295 or Cla_1296
   KEGG R00742

Genes: Cla_0214, Cla_0287, Cla_1295, Cla_1296